output_orthofinder_from_UTI89 (PaulineGHG/aucomana): pyruvate fermentation to isobutanol (engineered)
Organism: an organism or community that the file does not name
3 reactions and 8 genes.

- H+ + 2 pyruvate -> (S)-2-acetolactate + CO2 in the cytosol. acetolactate synthase, encoded by (LF82_1110) or (LF82_1109) or (LF82_1108) or (LF82_1107) or (LF82_1102) or (LF82_1106).
- (S)-2-acetolactate + NADPH + H+ -> (2R)-2,3-dihydroxy-3-methylbutanoate + NADP+ in the cytosol. ketol-acid reductoisomerase, encoded by LF82_1103.
- (2R)-2,3-dihydroxy-3-methylbutanoate -> H2O + 3-methyl-2-oxobutanoate in the cytosol. dihydroxy-acid dehydratase, encoded by LF82_1104.